KBase model GCF_000195335.1: Streptomycin biosynthesis
Organism: Marinithermus hydrothermalis DSM 14884
6 reactions and 8 genes.
The model file names no subsystems; reactions are grouped by the subsystem or pathway that their identifiers have in BiGG, VMH, KEGG or MetaCyc, so a group may be only a fragment of its pathway.

- Glucose-1-phosphate + TTP ⇌ PPi + dTDPglucose in the cytosol. dTTP:alpha-D-glucose-1-phosphate thymidylyltransferase (EC 2.7.7.24), encoded by MARKY_RS09310 and MARKY_RS10445.
- dTDPglucose → H2O + dTDP-4-oxo-6-deoxy-D-glucose in the cytosol. dTDPglucose 4,6-hydro-lyase (EC 4.2.1.46), encoded by MARKY_RS09300.
- dTDP-4-oxo-6-deoxy-D-glucose ⇌ dTDP-4-oxo-L-rhamnose in the cytosol. dTDP-4-dehydro-6-deoxy-D-glucose 3,5-epimerase (EC 5.1.3.13), encoded by MARKY_RS09305.
- NADP + dTDP-rhamnose ⇌ NADPH + H+ + dTDP-4-oxo-L-rhamnose in the cytosol. dTDP-6-deoxy-L-mannose:NADP+ 4-oxidoreductase (EC 1.1.1.133), encoded by MARKY_RS10455.
- H2O + Inositol 3-phosphate → Phosphate + L-Inositol in the cytosol. 1D-myo-Inositol 3-phosphate phosphohydrolase (EC 3.1.3.25), encoded by MARKY_RS05195.
- NAD + L-Inositol ⇌ NADH + H+ + 2-Inosose in the cytosol. myo-Inositol:NAD+ 2-oxidoreductase (EC 1.1.1.18), encoded by MARKY_RS04765 and MARKY_RS04735.

Genes: MARKY_RS09305, MARKY_RS09300, MARKY_RS04765, MARKY_RS04735, MARKY_RS09310, MARKY_RS10445, MARKY_RS05195, MARKY_RS10455